Nucleotide Salvage Pathway in an organism or community that the file does not name
Subsystem of ML_bin_33_pep (JianfengLiu1/Biohydrogen_GEMs_iMeta), a genome-scale metabolic model of an organism or community that the file does not name. It holds 72 reactions and 23 genes.
The model file names no subsystems; reactions are grouped by the subsystem or pathway that their identifiers have in BiGG, VMH, KEGG or MetaCyc, so a group may be only a fragment of its pathway.

1. Adentylate kinase (GTP) (ADK3), EC 2.7.4.10, 2.7.4.4
   AMP + GTP ⇌ ADP + GDP  (cytosol)
   Genes: ML_bin_33_GM000630

2. ADPribose diphosphatase (ADPRDP), EC 3.6.1.13
   ADPribose + H2O → AMP + 2 H+ + Alpha-D-Ribose 5-phosphate  (cytosol)
   Genes: ML_bin_33_GM001335

3. AMP nucleosidase (AMPN), EC 3.2.2.4
   AMP + H2O → Adenine + Alpha-D-Ribose 5-phosphate  (cytosol)
   Genes: ML_bin_33_GM001699

4. Purine-nucleoside phosphorylase (Adenosine) (PUNP1), EC 2.4.2.1
   Adenosine + Phosphate ⇌ Adenine + Alpha-D-Ribose 1-phosphate  (cytosol)
   Genes: ML_bin_33_GM000248

5. Purine-nucleoside phosphorylase (Deoxyadenosine) (PUNP2), EC 2.4.2.1
   Deoxyadenosine + Phosphate ⇌ 2-Deoxy-D-ribose 1-phosphate + Adenine  (cytosol)
   Genes: ML_bin_33_GM000248

6. Deoxyuridine phosphorylase (DURIPP), EC 2.4.2.1, 2.4.2.2, 2.4.2.3, 2.4.2.4
   Deoxyuridine + Phosphate ⇌ 2-Deoxy-D-ribose 1-phosphate + Uracil  (cytosol)
   Genes: ML_bin_33_GM000248

7. Purine-nucleoside phosphorylase (Deoxyguanosine) (PUNP4), EC 2.4.2.1, 2.4.2.4
   Deoxyguanosine + Phosphate ⇌ 2-Deoxy-D-ribose 1-phosphate + Guanine  (cytosol)
   Genes: ML_bin_33_GM000248

8. Purine-nucleoside phosphorylase (Deoxyinosine) (PUNP6), EC 2.4.2.1, 2.4.2.4
   Deoxyinosine + Phosphate ⇌ 2-Deoxy-D-ribose 1-phosphate + Hypoxanthine  (cytosol)
   Genes: ML_bin_33_GM000248

9. Thymidine phosphorylase (TMDPP), EC 2.4.2.2, 2.4.2.4
   Phosphate + Thymidine ⇌ 2-Deoxy-D-ribose 1-phosphate + Thymine  (cytosol)

10. Purine-nucleoside phosphorylase (Inosine) (PUNP5), EC 2.4.2.1, 2.4.2.15
   Inosine + Phosphate ⇌ Hypoxanthine + Alpha-D-Ribose 1-phosphate  (cytosol)
   Genes: ML_bin_33_GM000248

11. Purine-nucleoside phosphorylase (Guanosine) (PUNP3), EC 2.4.2.1, 2.4.2.15
   Guanosine + Phosphate ⇌ Guanine + Alpha-D-Ribose 1-phosphate  (cytosol)
   Genes: ML_bin_33_GM000248

12. Purine-nucleoside phosphorylase (Xanthosine) (PUNP7), EC 2.4.2.-, 2.4.2.1
   Phosphate + Xanthosine ⇌ Alpha-D-Ribose 1-phosphate + Xanthine  (cytosol)
   Genes: ML_bin_33_GM000248

13. Xanthine phosphoribosyltransferase (XPPT), EC 2.4.2.22, 2.4.2.8
   5-Phospho-alpha-D-ribose 1-diphosphate + Xanthine → Diphosphate + Xanthosine 5'-phosphate  (cytosol)

14. 5'-nucleotidase (XMP) (NTD10), EC 3.1.3.5
   H2O + Xanthosine 5'-phosphate → Phosphate + Xanthosine  (cytosol)
   Genes: ML_bin_33_GM000678

15. Ap4A synthetase (AP4AS), EC 2.7.7
   2 ATP + H+ → P1,P4-Bis(5'-adenosyl) tetraphosphate + Diphosphate  (cytosol)
   Genes: ML_bin_33_GM002080

16. Ap4A hydrolase (AP4AH), EC 3.6.1.41
   P1,P4-Bis(5'-adenosyl) tetraphosphate + H2O → 2 ADP + 2 H+  (cytosol)

17. ATP amine hydrolysis (spontaneous) (ATPHs), EC 3.5.4.17, 3.5.4.18
   ATP + H2O + H+ → ITP + Ammonium  (cytosol)
   Genes: none (spontaneous)

18. Nucleoside triphosphate pyrophosphorylase (itp) (NTPP9), EC 3.6.1.-, 3.6.1.8, 3.6.1.9
   H2O + ITP → H+ + IMP + Diphosphate  (cytosol)
   Genes: ML_bin_33_GM001674

19. Cytosine deaminase (CSND), EC 3.5.4.1
   Cytosine + H2O + H+ → Ammonium + Uracil  (cytosol)
   Genes: ML_bin_33_GM000993

20. Cytidylate kinase (CMP) (CYTK1), EC 2.7.4.14, 2.7.4.25
   ATP + CMP ⇌ ADP + CDP  (cytosol)
   Genes: ML_bin_33_GM001533

21. Nucleoside-diphosphate kinase (ATP:CDP) (NDPK3), EC 2.7.4.6
   ATP + CDP ⇌ ADP + CTP  (cytosol)
   Genes: ML_bin_33_GM000976

22. Nucleoside triphosphate pyrophosphorylase (ctp) (NTPP4), EC 3.6.1.65, 3.6.1.8, 3.6.1.9
   CTP + H2O → CMP + H+ + Diphosphate  (cytosol)
   Genes: ML_bin_33_GM001674

23. Ribonucleoside-diphosphate reductase (CDP) (RNDR3), EC 1.17.4.1
   CDP + Reduced thioredoxin → DCDP + H2O + Oxidized thioredoxin  (cytosol)
   Genes: ML_bin_33_GM001913 or ML_bin_33_GM001974

24. Cytidylate kinase (dCMP) (CYTK2), EC 2.7.4.13, 2.7.4.14, 2.7.4.25
   ATP + DCMP ⇌ ADP + DCDP  (cytosol)
   Genes: ML_bin_33_GM001533

25. Nucleoside-diphosphate kinase (ATP:dCDP) (NDPK7), EC 2.7.4.6
   ATP + DCDP ⇌ ADP + DCTP  (cytosol)
   Genes: ML_bin_33_GM000976

26. DCTP deaminase (DCTPD), EC 3.5.4.13
   DCTP + H2O + H+ → DUTP + Ammonium  (cytosol)
   Genes: ML_bin_33_GM001367

27. DUTP diphosphatase (DUTPDP), EC 3.6.1.-, 3.6.1.23, 3.6.1.9
   DUTP + H2O → DUMP + H+ + Diphosphate  (cytosol)
   Genes: ML_bin_33_GM001674

28. 5'-nucleotidase (dUMP) (NTD1), EC 3.1.3.5, 3.1.3.89
   DUMP + H2O → Deoxyuridine + Phosphate  (cytosol)
   Genes: ML_bin_33_GM000678

29. Thymidylate synthase (TMDS), EC 2.1.1.45
   DUMP + 5,10-Methylenetetrahydrofolate → 7,8-Dihydrofolate + DTMP  (cytosol)
   Genes: ML_bin_33_GM002045

30. DTMP kinase (DTMPK), EC 2.7.4.12, 2.7.4.13, 2.7.4.9
   ATP + DTMP ⇌ ADP + DTDP  (cytosol)
   Genes: ML_bin_33_GM001474

31. Nucleoside-diphosphate kinase (ATP:dTDP) (NDPK4), EC 2.7.4.6
   ATP + DTDP ⇌ ADP + DTTP  (cytosol)
   Genes: ML_bin_33_GM000976

32. Nucleoside triphosphate pyrophosphorylase (dttp) (NTPP7), EC 3.6.1.19, 3.6.1.9
   DTTP + H2O → DTMP + H+ + Diphosphate  (cytosol)
   Genes: ML_bin_33_GM001674

33. 5'-nucleotidase (dTMP) (NTD5), EC 3.1.3.35, 3.1.3.5, 3.1.3.89
   DTMP + H2O → Phosphate + Thymidine  (cytosol)
   Genes: ML_bin_33_GM000678

34. Uridylate kinase (dUMP) (URIDK2r), EC 2.7.4.13, 2.7.4.4, 2.7.4.9
   ATP + DUMP ⇌ ADP + DUDP  (cytosol)
   Genes: ML_bin_33_GM001407

35. Nucleoside-diphosphate kinase (ATP:dUDP) (NDPK6), EC 2.7.4.6
   ATP + DUDP ⇌ ADP + DUTP  (cytosol)
   Genes: ML_bin_33_GM000976

36. Nucleoside triphosphate pyrophosphorylase (dctp) (NTPP3), EC 3.6.1.12, 3.6.1.65, 3.6.1.9
   DCTP + H2O → DCMP + H+ + Diphosphate  (cytosol)
   Genes: ML_bin_33_GM001674

37. 5'-nucleotidase (dCMP) (NTD3), EC 3.1.3.5, 3.1.3.89
   DCMP + H2O → Deoxycytidine + Phosphate  (cytosol)
   Genes: ML_bin_33_GM000678

38. Deoxycytidine deaminase (DCYTD), EC 3.5.4.5
   Deoxycytidine + H2O + H+ → Deoxyuridine + Ammonium  (cytosol)
   Genes: ML_bin_33_GM001367

39. Nucleoside-diphosphate kinase (ATP:GDP) (NDPK1), EC 2.7.4.6
   ATP + GDP ⇌ ADP + GTP  (cytosol)
   Genes: ML_bin_33_GM000976

40. Nucleoside-diphosphate kinase (ATP:UDP) (NDPK2), EC 2.7.4.6
   ATP + UDP ⇌ ADP + UTP  (cytosol)
   Genes: ML_bin_33_GM000976

41. Nucleoside triphosphate pyrophosphorylase (utp) (NTPP8), EC 3.6.1.8, 3.6.1.9
   H2O + UTP → H+ + Diphosphate + UMP  (cytosol)
   Genes: ML_bin_33_GM001674

42. 5'-nucleotidase (UMP) (NTD2), EC 3.1.3.5
   H2O + UMP → Phosphate + Uridine  (cytosol)
   Genes: ML_bin_33_GM000425 or ML_bin_33_GM000678

43. Uridine kinase  ATPUridine (URIK1), EC 2.7.1.213, 2.7.1.48
   ATP + Uridine → ADP + H+ + UMP  (cytosol)
   Genes: ML_bin_33_GM001750

44. UMP kinase (UMPK), EC 2.7.4.14, 2.7.4.22, 2.7.4.4
   ATP + UMP ⇌ ADP + UDP  (cytosol)
   Genes: ML_bin_33_GM001407 or ML_bin_33_GM001533

45. Uridine kinase (GTP:Uridine) (URIK2), EC 2.7.1.48
   GTP + Uridine → GDP + H+ + UMP  (cytosol)
   Genes: ML_bin_33_GM001750

46. Nicotinate-nucleotide adenylyltransferase (NNATr), EC 2.7.7.1, 2.7.7.18
   ATP + H+ + Nicotinate D-ribonucleotide ⇌ Deamino-NAD+ + Diphosphate  (cytosol)
   Genes: ML_bin_33_GM000631

47. 5'-nucleotidase (CMP) (NTD4), EC 3.1.3.5, 3.1.3.91
   CMP + H2O → Cytidine + Phosphate  (cytosol)
   Genes: ML_bin_33_GM000425 or ML_bin_33_GM000620 or ML_bin_33_GM000678

48. ATP:cytidine 5'-phosphotransferase (CYTDK1), EC 2.7.1.213, 2.7.1.48
   ATP + Cytidine → ADP + CMP + H+  (cytosol)
   Genes: ML_bin_33_GM001750

49. Cytidine kinase (GTP) (CYTDK2), EC 2.7.1.213, 2.7.1.48
   Cytidine + GTP → CMP + GDP + H+  (cytosol)
   Genes: ML_bin_33_GM001750

50. 5'-nucleotidase (AMP) (NTD7), EC 3.1.3.5
   AMP + H2O → Adenosine + Phosphate  (cytosol)
   Genes: ML_bin_33_GM000425 or ML_bin_33_GM000620 or ML_bin_33_GM000678

51. Adenosine deaminase (ADA), EC 3.5.4.4
   Adenosine + H2O + H+ → Inosine + Ammonium  (cytosol)
   Genes: ML_bin_33_GM000993

52. Insosine kinase (INSK), EC 2.7.1.73
   ATP + Inosine → ADP + H+ + IMP  (cytosol)

53. Adenosine kinase (ADNK1), EC 2.7.1.20, 2.7.1.74
   Adenosine + ATP → ADP + AMP + H+  (cytosol)

54. Nucleoside-triphosphatase (GTP) (NTP3), EC 3.6.1.15, 3.6.1.5, 3.6.5.1, 3.6.5.2, 3.6.5.3, 3.6.5.4, 3.6.5.5, 3.6.5.6
   GTP + H2O → GDP + H+ + Phosphate  (cytosol)
   Genes: ML_bin_33_GM000245 or ML_bin_33_GM001818 or (ML_bin_33_GM001818 and ML_bin_33_GM001821)

55. Nucleoside triphosphate pyrophosphorylase (gtp) (NTPP2), EC 3.6.1.-, 3.6.1.8, 3.6.1.9
   GTP + H2O → GMP + H+ + Diphosphate  (cytosol)
   Genes: ML_bin_33_GM001674

56. Guanylate kinase (GMP:ATP) (GK1), EC 2.7.4.8
   ATP + GMP ⇌ ADP + GDP  (cytosol)
   Genes: ML_bin_33_GM000630

57. 5'-nucleotidase (GMP) (NTD9), EC 3.1.3.5
   GMP + H2O → Guanosine + Phosphate  (cytosol)
   Genes: ML_bin_33_GM000425 or ML_bin_33_GM000678

58. Nucleoside triphosphate pyrophosphorylase (atp) (NTPP6), EC 3.6.1.8, 3.6.1.9
   ATP + H2O → AMP + H+ + Diphosphate  (cytosol)
   Genes: ML_bin_33_GM001674

59. Ribonucleoside-diphosphate reductase (ADP) (RNDR1), EC 1.17.4.1
   ADP + Reduced thioredoxin → DADP + H2O + Oxidized thioredoxin  (cytosol)
   Genes: ML_bin_33_GM001913 or ML_bin_33_GM001974

60. Nucleoside-diphosphate kinase (ATP:dADP) (NDPK8), EC 2.7.4.6
   ATP + DADP ⇌ ADP + DATP  (cytosol)
   Genes: ML_bin_33_GM000976

61. DATP amine hydrolysis (spontaneous) (DATPHs)
   DATP + H2O + H+ → DITP(4-) + Ammonium  (cytosol)
   Genes: none (spontaneous)

62. Nucleoside triphosphate pyrophosphorylase (ditp) (NTPP10), EC 3.6.1.-, 3.6.1.66
   DITP(4-) + H2O → DIMP C10H12N4O7P + H+ + Diphosphate  (cytosol)
   Genes: ML_bin_33_GM001674

63. 5'-nucleotidase (dIMP) (NTD12)
   DIMP C10H12N4O7P + H2O → Deoxyinosine + Phosphate  (cytosol)

64. Nucleoside triphosphate pyrophosphorylase (datp) (NTPP5), EC 3.6.1.19, 3.6.1.9
   DATP + H2O → DAMP + H+ + Diphosphate  (cytosol)
   Genes: ML_bin_33_GM001674

65. 5'-nucleotidase (dAMP) (NTD6), EC 3.1.3.5, 3.1.3.89
   DAMP + H2O → Deoxyadenosine + Phosphate  (cytosol)
   Genes: ML_bin_33_GM000678

66. Deoxyadenosine deaminase (DADA), EC 3.5.4.4
   Deoxyadenosine + H2O + H+ → Deoxyinosine + Ammonium  (cytosol)
   Genes: ML_bin_33_GM000993

67. Ribonucleoside-diphosphate reductase (GDP) (RNDR2), EC 1.17.4.1
   GDP + Reduced thioredoxin → DGDP + H2O + Oxidized thioredoxin  (cytosol)
   Genes: ML_bin_33_GM001913 or ML_bin_33_GM001974

68. Deoxyguanylate kinase (dGMP:ATP) (DGK1), EC 2.7.4.12, 2.7.4.13, 2.7.4.8
   ATP + DGMP ⇌ ADP + DGDP  (cytosol)
   Genes: ML_bin_33_GM000630

69. Nucleoside-diphosphate kinase (ATP:dGDP) (NDPK5), EC 2.7.4.6
   ATP + DGDP ⇌ ADP + DGTP  (cytosol)
   Genes: ML_bin_33_GM000976

70. Nucleoside triphosphate pyrophosphorylase (dgtp) (NTPP1), EC 3.6.1.-, 3.6.1.19, 3.6.1.9
   DGTP + H2O → DGMP + H+ + Diphosphate  (cytosol)
   Genes: ML_bin_33_GM001674

71. 5'-nucleotidase (dGMP) (NTD8), EC 3.1.3.5, 3.1.3.89
   DGMP + H2O → Deoxyguanosine + Phosphate  (cytosol)
   Genes: ML_bin_33_GM000678

72. Ribonucleoside-diphosphate reductase (UDP) (RNDR4), EC 1.17.4.1
   Reduced thioredoxin + UDP → DUDP + H2O + Oxidized thioredoxin  (cytosol)
   Genes: ML_bin_33_GM001913 or ML_bin_33_GM001974

Genes: ML_bin_33_GM000993, ML_bin_33_GM000630, ML_bin_33_GM001335, ML_bin_33_GM001699, ML_bin_33_GM002080, ML_bin_33_GM001750, ML_bin_33_GM001533, ML_bin_33_GM001367, ML_bin_33_GM001474, ML_bin_33_GM000248, ML_bin_33_GM001674, ML_bin_33_GM000976, ML_bin_33_GM000631, ML_bin_33_GM000678, ML_bin_33_GM000425, ML_bin_33_GM000620, ML_bin_33_GM000245, ML_bin_33_GM001818, ML_bin_33_GM001821, ML_bin_33_GM001913, ML_bin_33_GM001974, ML_bin_33_GM002045, ML_bin_33_GM001407